Fatty acid synthesis in Clostridium citroniae WAL-17108 (part 1 of 2)
Subsystem of AGORA 1.03 Clostridium citroniae WAL-17108, a genome-scale metabolic model of Clostridium citroniae WAL-17108. It holds 109 reactions and 44 genes.

1. 3-oxoacyl-[acyl-carrier-protein] synthase (n-C10:0), EC 2.3.1.86
   proton + Malonyl-[acyl-carrier protein] + Octanoyl-ACP (n-C8:0ACP) => 3-Oxodecanoyl-[acyl-carrier protein] + acyl carrier protein + carbon dioxide  (cytosol)
   Genes: g.27477.CDS.5916 and g.27477.CDS.5180

2. 3-oxoacyl-[acyl-carrier-protein] reductase (n-C10:0), EC 1.1.1.100, 2.3.1.-, 2.3.1.85
   3-Oxodecanoyl-[acyl-carrier protein] + proton + Nicotinamide adenine dinucleotide phosphate - reduced <=> (R)-3-Hydroxydecanoyl-[acyl-carrier protein] + Nicotinamide adenine dinucleotide phosphate  (cytosol)
   Genes: g.27477.CDS.5213 or g.27477.CDS.2390 or g.27477.CDS.4158 or g.27477.CDS.5720 or g.27477.CDS.6202 or g.27477.CDS.2040 or g.27477.CDS.1984 or g.27477.CDS.4476 or g.27477.CDS.2315 or g.27477.CDS.593 or g.27477.CDS.3628 or g.27477.CDS.2197 or g.27477.CDS.1512 or g.27477.CDS.5080 or g.27477.CDS.6174 or g.27477.CDS.5414 or g.27477.CDS.3270 or g.27477.CDS.5575 or g.27477.CDS.1847 or g.27477.CDS.5632 or g.27477.CDS.2806 or g.27477.CDS.2053 or g.27477.CDS.5233 or g.27477.CDS.708 or g.27477.CDS.3615 or g.27477.CDS.4845 or g.27477.CDS.1774 or g.27477.CDS.5645 or g.27477.CDS.2636 or g.27477.CDS.1548

3. acyl-[acyl-carrier-protein] synthetase  (n-C12:0), EC 6.2.1.
   acyl carrier protein + ATP + laurate => AMP + Dodecanoyl-ACP (n-C12:0ACP) + Diphosphate  (cytosol)

4. 3-oxoacyl-[acyl-carrier-protein] synthase (n-C14:0), EC 2.3.1.86
   Dodecanoyl-ACP (n-C12:0ACP) + proton + Malonyl-[acyl-carrier protein] => 3-Oxotetradecanoyl-[acyl-carrier protein] + acyl carrier protein + carbon dioxide  (cytosol)
   Genes: g.27477.CDS.5180 and g.27477.CDS.5916

5. 3-oxoacyl-[acyl-carrier-protein] reductase (n-C14:0), EC 1.1.1.100, 2.3.1.-, 2.3.1.85
   3-Oxotetradecanoyl-[acyl-carrier protein] + proton + Nicotinamide adenine dinucleotide phosphate - reduced <=> (R)-3-Hydroxytetradecanoyl-[acyl-carrier protein] + Nicotinamide adenine dinucleotide phosphate  (cytosol)
   Genes: g.27477.CDS.5213 or g.27477.CDS.2390 or g.27477.CDS.4158 or g.27477.CDS.6202 or g.27477.CDS.5720 or g.27477.CDS.2040 or g.27477.CDS.4476 or g.27477.CDS.1984 or g.27477.CDS.2315 or g.27477.CDS.593 or g.27477.CDS.3628 or g.27477.CDS.2197 or g.27477.CDS.1512 or g.27477.CDS.5080 or g.27477.CDS.6174 or g.27477.CDS.5414 or g.27477.CDS.3270 or g.27477.CDS.5575 or g.27477.CDS.1847 or g.27477.CDS.5632 or g.27477.CDS.2053 or g.27477.CDS.2806 or g.27477.CDS.5233 or g.27477.CDS.708 or g.27477.CDS.3615 or g.27477.CDS.1774 or g.27477.CDS.4845 or g.27477.CDS.5645 or g.27477.CDS.2636 or g.27477.CDS.1548

6. 10-methyl-undecanoyl-ACPmalonyl-[acyl-carrier-protein] C-acyltransferase (decarboxylating)
   10-methyl-undecanoyl-ACP + proton + Malonyl-[acyl-carrier protein] => 12-methyl-3-oxo-tridecanoyl-ACP + acyl carrier protein + carbon dioxide  (cytosol)
   Genes: g.27477.CDS.5180 and g.27477.CDS.5916

7. 12-methyl-3-oxo-tridecanoyl-ACPNADP+ oxidoreductase
   12-methyl-3-oxo-tridecanoyl-ACP + proton + Nicotinamide adenine dinucleotide phosphate - reduced <=> 12-methyl-3-hydroxy-tridecanoyl-ACP + Nicotinamide adenine dinucleotide phosphate  (cytosol)
   Genes: g.27477.CDS.1984 or g.27477.CDS.2315 or g.27477.CDS.4476 or g.27477.CDS.2040 or g.27477.CDS.5720 or g.27477.CDS.6202 or g.27477.CDS.4158 or g.27477.CDS.2390 or g.27477.CDS.5213 or g.27477.CDS.5414 or g.27477.CDS.5080 or g.27477.CDS.6174 or g.27477.CDS.2197 or g.27477.CDS.1512 or g.27477.CDS.3628 or g.27477.CDS.593 or g.27477.CDS.2053 or g.27477.CDS.2806 or g.27477.CDS.5632 or g.27477.CDS.5575 or g.27477.CDS.1847 or g.27477.CDS.3270 or g.27477.CDS.2636 or g.27477.CDS.1548 or g.27477.CDS.5645 or g.27477.CDS.1774 or g.27477.CDS.4845 or g.27477.CDS.3615 or g.27477.CDS.708 or g.27477.CDS.5233

8. 3-oxoacyl-[acyl-carrier-protein] synthase (n-C12:0), EC 2.3.1.86
   Decanoyl-ACP (n-C10:0ACP) + proton + Malonyl-[acyl-carrier protein] => 3-Oxododecanoyl-[acyl-carrier protein] + acyl carrier protein + carbon dioxide  (cytosol)
   Genes: g.27477.CDS.5916 and g.27477.CDS.5180

9. 3-oxoacyl-[acyl-carrier-protein] reductase (n-C12:0), EC 1.1.1.100, 2.3.1.-, 2.3.1.85
   3-Oxododecanoyl-[acyl-carrier protein] + proton + Nicotinamide adenine dinucleotide phosphate - reduced <=> (R)-3-Hydroxydodecanoyl-[acyl-carrier protein] + Nicotinamide adenine dinucleotide phosphate  (cytosol)
   Genes: g.27477.CDS.2053 or g.27477.CDS.2806 or g.27477.CDS.5632 or g.27477.CDS.5575 or g.27477.CDS.1847 or g.27477.CDS.3270 or g.27477.CDS.2636 or g.27477.CDS.1548 or g.27477.CDS.4845 or g.27477.CDS.1774 or g.27477.CDS.5645 or g.27477.CDS.3615 or g.27477.CDS.708 or g.27477.CDS.5233 or g.27477.CDS.4476 or g.27477.CDS.1984 or g.27477.CDS.2315 or g.27477.CDS.2040 or g.27477.CDS.6202 or g.27477.CDS.5720 or g.27477.CDS.4158 or g.27477.CDS.2390 or g.27477.CDS.5213 or g.27477.CDS.5414 or g.27477.CDS.5080 or g.27477.CDS.6174 or g.27477.CDS.1512 or g.27477.CDS.2197 or g.27477.CDS.3628 or g.27477.CDS.593

10. 12-methyl-tridecanoyl-ACPmalonyl-[acyl-carrier-protein] C-acyltransferase (decarboxylating)
   12-methyl-tridecanoyl-ACP + proton + Malonyl-[acyl-carrier protein] => 14-methyl-3-oxo-pentadecanoyl-ACP + acyl carrier protein + carbon dioxide  (cytosol)
   Genes: g.27477.CDS.5916 and g.27477.CDS.5180

11. 14-methyl-3-oxo-pentadecanoyl-ACPNADP+ oxidoreductase
   14-methyl-3-oxo-pentadecanoyl-ACP + proton + Nicotinamide adenine dinucleotide phosphate - reduced <=> 14-methyl-3-hydroxy-pentadecanoyl-ACP + Nicotinamide adenine dinucleotide phosphate  (cytosol)
   Genes: g.27477.CDS.593 or g.27477.CDS.5414 or g.27477.CDS.6174 or g.27477.CDS.5080 or g.27477.CDS.1512 or g.27477.CDS.2197 or g.27477.CDS.3628 or g.27477.CDS.4158 or g.27477.CDS.5213 or g.27477.CDS.2390 or g.27477.CDS.1984 or g.27477.CDS.4476 or g.27477.CDS.2315 or g.27477.CDS.2040 or g.27477.CDS.5720 or g.27477.CDS.6202 or g.27477.CDS.708 or g.27477.CDS.5233 or g.27477.CDS.2636 or g.27477.CDS.1548 or g.27477.CDS.5645 or g.27477.CDS.1774 or g.27477.CDS.4845 or g.27477.CDS.3615 or g.27477.CDS.3270 or g.27477.CDS.2053 or g.27477.CDS.2806 or g.27477.CDS.5632 or g.27477.CDS.5575 or g.27477.CDS.1847

12. 3-oxoacyl-[acyl-carrier-protein] synthase (n-C16:0), EC 2.3.1.86
   proton + Malonyl-[acyl-carrier protein] + Myristoyl-ACP (n-C14:0ACP) => 3-Oxohexadecanoyl-[acyl-carrier protein] + acyl carrier protein + carbon dioxide  (cytosol)
   Genes: g.27477.CDS.5916 and g.27477.CDS.5180

13. 3-oxoacyl-[acyl-carrier-protein] reductase (n-C16:0), EC 1.1.1.100, 2.3.1.-, 2.3.1.85
   3-Oxohexadecanoyl-[acyl-carrier protein] + proton + Nicotinamide adenine dinucleotide phosphate - reduced <=> R-3-hydroxypalmitoyl-[acyl-carrier protein] + Nicotinamide adenine dinucleotide phosphate  (cytosol)
   Genes: g.27477.CDS.593 or g.27477.CDS.5080 or g.27477.CDS.6174 or g.27477.CDS.5414 or g.27477.CDS.3628 or g.27477.CDS.1512 or g.27477.CDS.2197 or g.27477.CDS.2390 or g.27477.CDS.5213 or g.27477.CDS.4158 or g.27477.CDS.2040 or g.27477.CDS.1984 or g.27477.CDS.4476 or g.27477.CDS.2315 or g.27477.CDS.5720 or g.27477.CDS.6202 or g.27477.CDS.708 or g.27477.CDS.5233 or g.27477.CDS.5645 or g.27477.CDS.1774 or g.27477.CDS.4845 or g.27477.CDS.1548 or g.27477.CDS.2636 or g.27477.CDS.3615 or g.27477.CDS.3270 or g.27477.CDS.2053 or g.27477.CDS.2806 or g.27477.CDS.5575 or g.27477.CDS.1847 or g.27477.CDS.5632

14. 3-oxoacyl-[acyl-carrier-protein] synthase (n-C18:0), EC 2.3.1.41
   proton + Malonyl-[acyl-carrier protein] + Palmitoyl-ACP (n-C16:0ACP) => 3-Oxooctadecanoyl-[acyl-carrier protein] + acyl carrier protein + carbon dioxide  (cytosol)
   Genes: g.27477.CDS.5180 and g.27477.CDS.5916

15. 3-oxoacyl-[acyl-carrier-protein] reductase (n-C18:0), EC 1.1.1.100
   3-Oxooctadecanoyl-[acyl-carrier protein] + proton + Nicotinamide adenine dinucleotide phosphate - reduced <=> (R)-3-Hydroxyoctadecanoyl-[acyl-carrier protein] + Nicotinamide adenine dinucleotide phosphate  (cytosol)
   Genes: g.27477.CDS.593 or g.27477.CDS.3628 or g.27477.CDS.1512 or g.27477.CDS.2197 or g.27477.CDS.5080 or g.27477.CDS.6174 or g.27477.CDS.5414 or g.27477.CDS.5213 or g.27477.CDS.2390 or g.27477.CDS.4158 or g.27477.CDS.6202 or g.27477.CDS.5720 or g.27477.CDS.2040 or g.27477.CDS.4476 or g.27477.CDS.1984 or g.27477.CDS.2315 or g.27477.CDS.5233 or g.27477.CDS.708 or g.27477.CDS.3615 or g.27477.CDS.4845 or g.27477.CDS.1774 or g.27477.CDS.5645 or g.27477.CDS.2636 or g.27477.CDS.1548 or g.27477.CDS.3270 or g.27477.CDS.5575 or g.27477.CDS.1847 or g.27477.CDS.5632 or g.27477.CDS.2053 or g.27477.CDS.2806

16. 2-methylpropionyl-ACPmalonyl-[acyl-carrier-protein] C-acyltransferase (decarboxylating)
   2-methylpropionyl-ACP,isobutyryl-ACP + proton + Malonyl-[acyl-carrier protein] => 4-methyl-3-oxo-pentanoyl-ACP + acyl carrier protein + carbon dioxide  (cytosol)
   Genes: g.27477.CDS.5916 and g.27477.CDS.5180

17. 4-methyl-3-oxo-pentanoyl-ACPNADP+ oxidoreductase
   4-methyl-3-oxo-pentanoyl-ACP + proton + Nicotinamide adenine dinucleotide phosphate - reduced <=> 4-methyl-3-hydroxy-pentanoyl-ACP + Nicotinamide adenine dinucleotide phosphate  (cytosol)
   Genes: g.27477.CDS.5575 or g.27477.CDS.1847 or g.27477.CDS.5632 or g.27477.CDS.2053 or g.27477.CDS.2806 or g.27477.CDS.3270 or g.27477.CDS.3615 or g.27477.CDS.4845 or g.27477.CDS.1774 or g.27477.CDS.5645 or g.27477.CDS.1548 or g.27477.CDS.2636 or g.27477.CDS.5233 or g.27477.CDS.708 or g.27477.CDS.5720 or g.27477.CDS.6202 or g.27477.CDS.2040 or g.27477.CDS.1984 or g.27477.CDS.2315 or g.27477.CDS.4476 or g.27477.CDS.5213 or g.27477.CDS.2390 or g.27477.CDS.4158 or g.27477.CDS.3628 or g.27477.CDS.1512 or g.27477.CDS.2197 or g.27477.CDS.5080 or g.27477.CDS.6174 or g.27477.CDS.5414 or g.27477.CDS.593

18. 3-methylbutanoyl-ACPmalonyl-[acyl-carrier-protein] C-acyltransferase (decarboxylating)
   3-methylbutanoyl-ACP,isovaleryl-ACP + proton + Malonyl-[acyl-carrier protein] => 5-methyl-3-oxo-hexanoyl-ACP + acyl carrier protein + carbon dioxide  (cytosol)
   Genes: g.27477.CDS.5916 and g.27477.CDS.5180

19. 5-methyl-3-oxo-hexanoyl-ACPNADP+ oxidoreductase
   5-methyl-3-oxo-hexanoyl-ACP + proton + Nicotinamide adenine dinucleotide phosphate - reduced <=> 5-methyl-3-hydroxy-hexanoyl-ACP + Nicotinamide adenine dinucleotide phosphate  (cytosol)
   Genes: g.27477.CDS.593 or g.27477.CDS.2197 or g.27477.CDS.1512 or g.27477.CDS.3628 or g.27477.CDS.5414 or g.27477.CDS.6174 or g.27477.CDS.5080 or g.27477.CDS.4158 or g.27477.CDS.2390 or g.27477.CDS.5213 or g.27477.CDS.6202 or g.27477.CDS.5720 or g.27477.CDS.2315 or g.27477.CDS.1984 or g.27477.CDS.4476 or g.27477.CDS.2040 or g.27477.CDS.5233 or g.27477.CDS.708 or g.27477.CDS.3615 or g.27477.CDS.2636 or g.27477.CDS.1548 or g.27477.CDS.4845 or g.27477.CDS.1774 or g.27477.CDS.5645 or g.27477.CDS.3270 or g.27477.CDS.5632 or g.27477.CDS.1847 or g.27477.CDS.5575 or g.27477.CDS.2053 or g.27477.CDS.2806

20. 5-methyl-3-hydroxy-hexanoyl-ACP hydro-lyase
   5-methyl-3-hydroxy-hexanoyl-ACP => 5-methyl-trans-hex-2-enoyl-ACP + Water  (cytosol)
   Genes: unknown gene

21. 5mthex2eACP[c][e]:nad[c]P+ oxidoreductase (A-specific)
   5-methyl-trans-hex-2-enoyl-ACP + proton + Nicotinamide adenine dinucleotide phosphate - reduced => 5-methyl-hexanoyl-ACP + Nicotinamide adenine dinucleotide phosphate  (cytosol)
   Genes: unknown gene

22. 5-methyl-hexanoyl-ACPmalonyl-[acyl-carrier-protein] C-acyltransferase (decarboxylating)
   5-methyl-hexanoyl-ACP + proton + Malonyl-[acyl-carrier protein] => 7-methyl-3-oxo-octanoyl-ACP + acyl carrier protein + carbon dioxide  (cytosol)
   Genes: g.27477.CDS.5916 and g.27477.CDS.5180

23. 7-methyl-3-oxo-octanoyl-ACPNADP+ oxidoreductase
   7-methyl-3-oxo-octanoyl-ACP + proton + Nicotinamide adenine dinucleotide phosphate - reduced <=> 7-methyl-3-hydroxy-octanoyl-ACP + Nicotinamide adenine dinucleotide phosphate  (cytosol)
   Genes: g.27477.CDS.708 or g.27477.CDS.5233 or g.27477.CDS.2636 or g.27477.CDS.1548 or g.27477.CDS.5645 or g.27477.CDS.1774 or g.27477.CDS.4845 or g.27477.CDS.3615 or g.27477.CDS.3270 or g.27477.CDS.2806 or g.27477.CDS.2053 or g.27477.CDS.5632 or g.27477.CDS.1847 or g.27477.CDS.5575 or g.27477.CDS.593 or g.27477.CDS.5414 or g.27477.CDS.5080 or g.27477.CDS.6174 or g.27477.CDS.1512 or g.27477.CDS.2197 or g.27477.CDS.3628 or g.27477.CDS.4158 or g.27477.CDS.5213 or g.27477.CDS.2390 or g.27477.CDS.2315 or g.27477.CDS.1984 or g.27477.CDS.4476 or g.27477.CDS.2040 or g.27477.CDS.5720 or g.27477.CDS.6202

24. 7-methyl-3-hydroxy-octanoyl-ACP hydro-lyase
   7-methyl-3-hydroxy-octanoyl-ACP => 7-methyl-trans-oct-2-enoyl-ACP + Water  (cytosol)
   Genes: unknown gene

25. 7-methyl-trans-oct-2-enoyl-ACPNAD+ oxidoreductase (A-specific)
   7-methyl-trans-oct-2-enoyl-ACP + proton + Nicotinamide adenine dinucleotide - reduced => 7-methyl-octanoyl-ACP + Nicotinamide adenine dinucleotide  (cytosol)
   Genes: unknown gene

26. 7-methyl-octanoyl-ACPmalonyl-[acyl-carrier-protein] C-acyltransferase (decarboxylating)
   7-methyl-octanoyl-ACP + proton + Malonyl-[acyl-carrier protein] => 9-methyl-3-oxo-decanoyl-ACP + acyl carrier protein + carbon dioxide  (cytosol)
   Genes: g.27477.CDS.5180 and g.27477.CDS.5916

27. 9-methyl-3-oxo-decanoyl-ACPNADP+ oxidoreductase
   9-methyl-3-oxo-decanoyl-ACP + proton + Nicotinamide adenine dinucleotide phosphate - reduced <=> 9-methyl-3-hydroxy-decanoyl-ACP + Nicotinamide adenine dinucleotide phosphate  (cytosol)
   Genes: g.27477.CDS.5080 or g.27477.CDS.6174 or g.27477.CDS.5414 or g.27477.CDS.3628 or g.27477.CDS.2197 or g.27477.CDS.1512 or g.27477.CDS.593 or g.27477.CDS.2040 or g.27477.CDS.1984 or g.27477.CDS.2315 or g.27477.CDS.4476 or g.27477.CDS.6202 or g.27477.CDS.5720 or g.27477.CDS.5213 or g.27477.CDS.2390 or g.27477.CDS.4158 or g.27477.CDS.1774 or g.27477.CDS.5645 or g.27477.CDS.4845 or g.27477.CDS.1548 or g.27477.CDS.2636 or g.27477.CDS.3615 or g.27477.CDS.708 or g.27477.CDS.5233 or g.27477.CDS.2053 or g.27477.CDS.2806 or g.27477.CDS.1847 or g.27477.CDS.5575 or g.27477.CDS.5632 or g.27477.CDS.3270

28. 9-methyl-3-hydroxy-decanoyl-ACP hydro-lyase
   9-methyl-3-hydroxy-decanoyl-ACP => 9-methyl-trans-dec-2-enoyl-ACP + Water  (cytosol)
   Genes: unknown gene

29. 9-methyl-trans-dec-2-enoyl-ACPNAD+ oxidoreductase (A-specific)
   9-methyl-trans-dec-2-enoyl-ACP + proton + Nicotinamide adenine dinucleotide - reduced => 9-methyl-decanoyl-ACP + Nicotinamide adenine dinucleotide  (cytosol)
   Genes: unknown gene

30. 9-methyl-decanoyl-ACPmalonyl-[acyl-carrier-protein] C-acyltransferase (decarboxylating)
   9-methyl-decanoyl-ACP + proton + Malonyl-[acyl-carrier protein] => 11-methyl-3-oxo-dodecanoyl-ACP + acyl carrier protein + carbon dioxide  (cytosol)
   Genes: g.27477.CDS.5180 and g.27477.CDS.5916

31. 11-methyl-3-oxo-dodecanoyl-ACPNADP+ oxidoreductase
   11-methyl-3-oxo-dodecanoyl-ACP + proton + Nicotinamide adenine dinucleotide phosphate - reduced <=> 11-methyl-3-hydroxy-dodecanoyl-ACP + Nicotinamide adenine dinucleotide phosphate  (cytosol)
   Genes: g.27477.CDS.5575 or g.27477.CDS.1847 or g.27477.CDS.5632 or g.27477.CDS.2806 or g.27477.CDS.2053 or g.27477.CDS.3270 or g.27477.CDS.3615 or g.27477.CDS.4845 or g.27477.CDS.1774 or g.27477.CDS.5645 or g.27477.CDS.2636 or g.27477.CDS.1548 or g.27477.CDS.5233 or g.27477.CDS.708 or g.27477.CDS.6202 or g.27477.CDS.5720 or g.27477.CDS.2040 or g.27477.CDS.1984 or g.27477.CDS.2315 or g.27477.CDS.4476 or g.27477.CDS.5213 or g.27477.CDS.2390 or g.27477.CDS.4158 or g.27477.CDS.3628 or g.27477.CDS.2197 or g.27477.CDS.1512 or g.27477.CDS.6174 or g.27477.CDS.5080 or g.27477.CDS.5414 or g.27477.CDS.593

32. 11-methyl-3-hydroxy-dodecanoyl-ACP hydro-lyase
   11-methyl-3-hydroxy-dodecanoyl-ACP => 11-methyl-trans-dodec-2-enoyl-ACP + Water  (cytosol)
   Genes: unknown gene

33. 11mtddec2eACP[c][e]:nad[c]P+ oxidoreductase (A-specific)
   11-methyl-trans-dodec-2-enoyl-ACP + proton + Nicotinamide adenine dinucleotide phosphate - reduced => 11-methyl-dodecanoyl-ACP + Nicotinamide adenine dinucleotide phosphate  (cytosol)
   Genes: unknown gene

34. 11-methyl-dodecanoyl-ACPmalonyl-[acyl-carrier-protein] C-acyltransferase (decarboxylating)
   11-methyl-dodecanoyl-ACP + proton + Malonyl-[acyl-carrier protein] => 13-methyl-3-oxo-tetra-decanoyl-ACP + acyl carrier protein + carbon dioxide  (cytosol)
   Genes: g.27477.CDS.5916 and g.27477.CDS.5180

35. 13-methyl-3-oxo-tetra-decanoyl-ACPNADP+ oxidoreductase
   13-methyl-3-oxo-tetra-decanoyl-ACP + proton + Nicotinamide adenine dinucleotide phosphate - reduced <=> 13-methyl-3-hydroxy-tetra-decanoyl-ACP + Nicotinamide adenine dinucleotide phosphate  (cytosol)
   Genes: g.27477.CDS.708 or g.27477.CDS.5233 or g.27477.CDS.5645 or g.27477.CDS.1774 or g.27477.CDS.4845 or g.27477.CDS.1548 or g.27477.CDS.2636 or g.27477.CDS.3615 or g.27477.CDS.3270 or g.27477.CDS.2806 or g.27477.CDS.2053 or g.27477.CDS.1847 or g.27477.CDS.5575 or g.27477.CDS.5632 or g.27477.CDS.593 or g.27477.CDS.6174 or g.27477.CDS.5080 or g.27477.CDS.5414 or g.27477.CDS.3628 or g.27477.CDS.2197 or g.27477.CDS.1512 or g.27477.CDS.2390 or g.27477.CDS.5213 or g.27477.CDS.4158 or g.27477.CDS.2040 or g.27477.CDS.4476 or g.27477.CDS.1984 or g.27477.CDS.2315 or g.27477.CDS.5720 or g.27477.CDS.6202

36. 13-methyl-3-hydroxy-tetra-decanoyl-ACP hydro-lyase
   13-methyl-3-hydroxy-tetra-decanoyl-ACP => 13-methyl-trans-tetra-dec-2-enoyl-ACP + Water  (cytosol)
   Genes: unknown gene

37. 13mtmrs2eACP[c][e]:nad[c]P+ oxidoreductase (A-specific)
   13-methyl-trans-tetra-dec-2-enoyl-ACP + proton + Nicotinamide adenine dinucleotide phosphate - reduced => 13-methyl-tetra-decanoyl-ACP + Nicotinamide adenine dinucleotide phosphate  (cytosol)
   Genes: unknown gene

38. 13-methyl-tetra-decanoyl-ACPmalonyl-[acyl-carrier-protein] C-acyltransferase (decarboxylating)
   13-methyl-tetra-decanoyl-ACP + proton + Malonyl-[acyl-carrier protein] => 15-methyl-3-oxo-hexa-decanoyl-ACP + acyl carrier protein + carbon dioxide  (cytosol)
   Genes: g.27477.CDS.5916 and g.27477.CDS.5180

39. 15-methyl-3-oxo-hexa-decanoyl-ACPNADP+ oxidoreductase
   15-methyl-3-oxo-hexa-decanoyl-ACP + proton + Nicotinamide adenine dinucleotide phosphate - reduced <=> 15-methyl-3-hydroxy-hexa-decanoyl-ACP + Nicotinamide adenine dinucleotide phosphate  (cytosol)
   Genes: g.27477.CDS.5233 or g.27477.CDS.708 or g.27477.CDS.3615 or g.27477.CDS.5645 or g.27477.CDS.1774 or g.27477.CDS.4845 or g.27477.CDS.1548 or g.27477.CDS.2636 or g.27477.CDS.3270 or g.27477.CDS.5575 or g.27477.CDS.1847 or g.27477.CDS.5632 or g.27477.CDS.2806 or g.27477.CDS.2053 or g.27477.CDS.593 or g.27477.CDS.3628 or g.27477.CDS.2197 or g.27477.CDS.1512 or g.27477.CDS.6174 or g.27477.CDS.5080 or g.27477.CDS.5414 or g.27477.CDS.5213 or g.27477.CDS.2390 or g.27477.CDS.4158 or g.27477.CDS.5720 or g.27477.CDS.6202 or g.27477.CDS.2040 or g.27477.CDS.2315 or g.27477.CDS.1984 or g.27477.CDS.4476

40. 15-methyl-3-hydroxy-hexa-decanoyl-ACP hydro-lyase
   15-methyl-3-hydroxy-hexa-decanoyl-ACP => 15-methyl-trans-hexa-dec-2-enoyl-ACP + Water  (cytosol)
   Genes: unknown gene

41. 15mtpalm2eACP[c][e]:nad[c]P+ oxidoreductase (A-specific)
   15-methyl-trans-hexa-dec-2-enoyl-ACP + proton + Nicotinamide adenine dinucleotide phosphate - reduced => 15-methyl-hexa-decanoyl-ACP + Nicotinamide adenine dinucleotide phosphate  (cytosol)
   Genes: unknown gene

42. 4-methyl-3-oxo-hexanoyl-ACPmalonyl-[acyl-carrier-protein] C-acyltransferase (decarboxylating)
   2-methylbutanoyl-ACP,2-methylbutyryl-ACP + proton + Malonyl-[acyl-carrier protein] => 4-methyl-3-oxo-hexanoyl-ACP + acyl carrier protein + carbon dioxide  (cytosol)
   Genes: g.27477.CDS.5180 and g.27477.CDS.5916

43. 4-methyl-3-oxo-hexanoyl-ACPNADP+ oxidoreductase
   4-methyl-3-oxo-hexanoyl-ACP + proton + Nicotinamide adenine dinucleotide phosphate - reduced <=> 4-methyl-3-hydroxy-hexanoyl-ACP + Nicotinamide adenine dinucleotide phosphate  (cytosol)
   Genes: g.27477.CDS.5720 or g.27477.CDS.6202 or g.27477.CDS.4476 or g.27477.CDS.1984 or g.27477.CDS.2315 or g.27477.CDS.2040 or g.27477.CDS.4158 or g.27477.CDS.5213 or g.27477.CDS.2390 or g.27477.CDS.1512 or g.27477.CDS.2197 or g.27477.CDS.3628 or g.27477.CDS.5414 or g.27477.CDS.5080 or g.27477.CDS.6174 or g.27477.CDS.593 or g.27477.CDS.5632 or g.27477.CDS.5575 or g.27477.CDS.1847 or g.27477.CDS.2806 or g.27477.CDS.2053 or g.27477.CDS.3270 or g.27477.CDS.3615 or g.27477.CDS.1548 or g.27477.CDS.2636 or g.27477.CDS.1774 or g.27477.CDS.5645 or g.27477.CDS.4845 or g.27477.CDS.5233 or g.27477.CDS.708

44. 4-methyl-3-hydroxy-hexanoyl-ACP hydro-lyase
   4-methyl-3-hydroxy-hexanoyl-ACP => 4-methyl-trans-hex-2-enoyl-ACP + Water  (cytosol)
   Genes: unknown gene

45. 4-methyl-trans-hex-2-enoyl-ACPNAD+ oxidoreductase (A-specific)
   4-methyl-trans-hex-2-enoyl-ACP + proton + Nicotinamide adenine dinucleotide - reduced => 4-methyl-hexanoyl-ACP + Nicotinamide adenine dinucleotide  (cytosol)
   Genes: unknown gene

46. 4-methyl-hexanoyl-ACPmalonyl-[acyl-carrier-protein] C-acyltransferase (decarboxylating)
   4-methyl-hexanoyl-ACP + proton + Malonyl-[acyl-carrier protein] => 6-methyl-3-oxo-octanoyl-ACP + acyl carrier protein + carbon dioxide  (cytosol)
   Genes: g.27477.CDS.5916 and g.27477.CDS.5180

47. 6-methyl-3-oxo-octanoyl-ACPNADP+ oxidoreductase
   6-methyl-3-oxo-octanoyl-ACP + proton + Nicotinamide adenine dinucleotide phosphate - reduced <=> 6-methyl-3-hydroxy-octanoyl-ACP + Nicotinamide adenine dinucleotide phosphate  (cytosol)
   Genes: g.27477.CDS.5575 or g.27477.CDS.1847 or g.27477.CDS.5632 or g.27477.CDS.2806 or g.27477.CDS.2053 or g.27477.CDS.3270 or g.27477.CDS.3615 or g.27477.CDS.1774 or g.27477.CDS.4845 or g.27477.CDS.5645 or g.27477.CDS.1548 or g.27477.CDS.2636 or g.27477.CDS.5233 or g.27477.CDS.708 or g.27477.CDS.5720 or g.27477.CDS.6202 or g.27477.CDS.2040 or g.27477.CDS.2315 or g.27477.CDS.1984 or g.27477.CDS.4476 or g.27477.CDS.5213 or g.27477.CDS.2390 or g.27477.CDS.4158 or g.27477.CDS.3628 or g.27477.CDS.2197 or g.27477.CDS.1512 or g.27477.CDS.6174 or g.27477.CDS.5080 or g.27477.CDS.5414 or g.27477.CDS.593

48. 6-methyl-3-hydroxy-octanoyl-ACP hydro-lyase
   6-methyl-3-hydroxy-octanoyl-ACP => 6-methyl-trans-oct-2-enoyl-ACP + Water  (cytosol)
   Genes: unknown gene

49. 6mtoct2eACP[c][e]:nad[c]P+ oxidoreductase (A-specific)
   6-methyl-trans-oct-2-enoyl-ACP + proton + Nicotinamide adenine dinucleotide phosphate - reduced => 6-methyl-octanoyl-ACP + Nicotinamide adenine dinucleotide phosphate  (cytosol)
   Genes: unknown gene

50. 6-methyl-octanoyl-ACPmalonyl-[acyl-carrier-protein] C-acyltransferase (decarboxylating)
   6-methyl-octanoyl-ACP + proton + Malonyl-[acyl-carrier protein] => 8-methyl-3-oxo-decanoyl-ACP + acyl carrier protein + carbon dioxide  (cytosol)
   Genes: g.27477.CDS.5916 and g.27477.CDS.5180